AGORA2 Alistipes sp cv1 ERR1022444: Citric acid cycle
Organism: Alistipes sp cv1 ERR1022444
13 reactions and 29 genes.

- Citrate <-> cis-Aconitate + H2O in the cytosol. aconitase (half-reaction A, Citrate hydro-lyase) (EC 4.2.1.3), encoded by Alistipes_sp_cv1_ERR1022444.RAST.CDS.6294 or Alistipes_sp_cv1_ERR1022444.RAST.CDS.4402.
- cis-Aconitate + H2O <-> Isocitrate in the cytosol. aconitase (half-reaction B, Isocitrate hydro-lyase) (EC 4.2.1.3), encoded by Alistipes_sp_cv1_ERR1022444.RAST.CDS.6294 or Alistipes_sp_cv1_ERR1022444.RAST.CDS.4402.
- Citrate + CoA + H+ <-> Acetyl-CoA + H2O + Oxaloacetate in the cytosol. Oxaloacetate synthase, reversible (EC 2.3.3.1, 2.3.3.3, 4.1.3.7), encoded by Alistipes_sp_cv1_ERR1022444.RAST.CDS.4142 or Alistipes_sp_cv1_ERR1022444.RAST.CDS.3353 or Alistipes_sp_cv1_ERR1022444.RAST.CDS.716.
- L-malate + NAD+ <-> H+ + NADH + Oxaloacetate in the cytosol. Malate Dehydrogenase (EC 1.1.1.299, 1.1.1.37), encoded by Alistipes_sp_cv1_ERR1022444.RAST.CDS.4986 or Alistipes_sp_cv1_ERR1022444.RAST.CDS.3959.
- ATP + Oxaloacetate <-> ADP + CO2 + Phosphoenolpyruvate in the cytosol. phosphoenolpyruvate carboxykinase (EC 4.1.1.49), encoded by Alistipes_sp_cv1_ERR1022444.RAST.CDS.1005 or Alistipes_sp_cv1_ERR1022444.RAST.CDS.4267.
- CO2 + Reduced ferredoxin + Succinyl-CoA <-> 2-Oxoglutarate + CoA + Oxidized ferredoxin + H+ in the cytosol. 2-oxoglutarate synthase (rev) (EC 1.2.7.3), encoded by Alistipes_sp_cv1_ERR1022444.RAST.CDS.1209 or Alistipes_sp_cv1_ERR1022444.RAST.CDS.1212 or Alistipes_sp_cv1_ERR1022444.RAST.CDS.1210 or Alistipes_sp_cv1_ERR1022444.RAST.CDS.1211.
- ATP + Bicarbonate + Pyruvate -> ADP + H+ + Oxaloacetate + phosphate in the cytosol. pyruvate carboxylase (EC 6.4.1.1), encoded by Alistipes_sp_cv1_ERR1022444.RAST.CDS.3034 or Alistipes_sp_cv1_ERR1022444.RAST.CDS.3813.
- Fumarate + Menaquinol 8 -> Menaquinone 8 + Succinate in the cytosol. fumarate reductase (EC 1.3.99.1), encoded by Alistipes_sp_cv1_ERR1022444.RAST.CDS.2565 or Alistipes_sp_cv1_ERR1022444.RAST.CDS.711 or Alistipes_sp_cv1_ERR1022444.RAST.CDS.1711 or Alistipes_sp_cv1_ERR1022444.RAST.CDS.929.
- FAD + Succinate <-> FADH2 + Fumarate in the cytosol. succinate dehydrogenase (EC 1.3.5.2), encoded by Alistipes_sp_cv1_ERR1022444.RAST.CDS.929 or Alistipes_sp_cv1_ERR1022444.RAST.CDS.711 or Alistipes_sp_cv1_ERR1022444.RAST.CDS.2565 or Alistipes_sp_cv1_ERR1022444.RAST.CDS.1711.
- 2-Demethylmenaquinol 8 + Fumarate -> 2-Demethylmenaquinone 8 + Succinate in the cytosol. fumarate reductase (EC 1.3.99.1), encoded by Alistipes_sp_cv1_ERR1022444.RAST.CDS.2565 or Alistipes_sp_cv1_ERR1022444.RAST.CDS.711 or Alistipes_sp_cv1_ERR1022444.RAST.CDS.1711 or Alistipes_sp_cv1_ERR1022444.RAST.CDS.929.
- Ubiquinone-8 + Succinate -> Fumarate + Ubiquinol-8 in the cytosol. succinate dehydrogenase (irreversible) (EC 1.3.5.2), encoded by (Alistipes_sp_cv1_ERR1022444.RAST.CDS.2565 or Alistipes_sp_cv1_ERR1022444.RAST.CDS.711 or Alistipes_sp_cv1_ERR1022444.RAST.CDS.1711 or Alistipes_sp_cv1_ERR1022444.RAST.CDS.929) or (Alistipes_sp_cv1_ERR1022444.RAST.CDS.4128 or Alistipes_sp_cv1_ERR1022444.RAST.CDS.219) or (Alistipes_sp_cv1_ERR1022444.RAST.CDS.218 or Alistipes_sp_cv1_ERR1022444.RAST.CDS.4127) or Alistipes_sp_cv1_ERR1022444.RAST.CDS.4126.
- Fumarate + Ubiquinol-8 -> Ubiquinone-8 + Succinate in the cytosol. fumarate reductase (EC 1.3.99.1), no gene assigned.
- Fumarate + H2O <-> L-malate in the cytosol. Fumarase (EC 4.2.1.2), encoded by Alistipes_sp_cv1_ERR1022444.RAST.CDS.5119 or (Alistipes_sp_cv1_ERR1022444.RAST.CDS.1836 or Alistipes_sp_cv1_ERR1022444.RAST.CDS.3276) or (Alistipes_sp_cv1_ERR1022444.RAST.CDS.1835 or Alistipes_sp_cv1_ERR1022444.RAST.CDS.3277).